Complex alcohol metabolism in an organism or community that the file does not name
Subsystem of tarmodel_spmobe4 (hongzhonglu/AlphaGEM), a genome-scale metabolic model of an organism or community that the file does not name. It holds 21 reactions and 38 genes.

1. 3-isopropylmalate 3-methyltransferase, EC 2.1.1.145
   (2R,3S)-3-isopropylmalate + S-adenosyl-L-methionine -> 3-hydroxy-2-isopropyl-4-methoxy-4-oxobutanoate + S-adenosyl-L-homocysteine  (cytosol)
   Genes: Q9UTA8 or O13871 or O74529 or Q9UTA9
   Evidence: PMID 15147181

2. 3-methyl-2-oxobutanoate decarboxylase, EC 4.1.1.-, 4.1.1.1, 4.1.1.43, 4.1.1.74
   3-methyl-2-oxobutanoate + H+ -> CO2 + isobutyraldehyde  (cytosol)
   Genes: Q9P7P6 or Q92345 or Q9Y7M1 or Q09737 or O42873
   Evidence: PMID 12902239

3. aldehyde dehydrogenase (isobutyl alcohol, NAD), EC 1.1.1.-, 1.1.1.1, 1.1.1.284
   H+ + isobutyraldehyde + NADH -> isobutanol + NAD  (cytosol)
   Genes: P78870 or O94564 or Q9P6I8 or O42909 or O74822 or Q9P7F4 or Q9C0Y6 or O74540 or P36624 or Q10488 or P00332 or O74489
   Evidence: PMID 12702265

4. alcohol acetyltransferase (isobutyl alcohol), EC 2.3.1.84
   acetyl-CoA + isobutanol -> CoA + isobutyl acetate  (cytosol)
   Genes: Q09710
   Evidence: PMID 12957907

5. isobutyl acetate-hydrolyzing esterase, EC 3.1.-.-
   H2O + isobutyl acetate -> acetate + H+ + isobutanol  (cytosol)
   Genes: O74648
   Evidence: PMID 10855721

6. aldehyde dehydrogenase (isobutyl alcohol, NADP), EC 1.1.1.2
   H+ + isobutyraldehyde + NADPH -> isobutanol + NADP(+)  (cytosol)
   Genes: O74540 or P78870 or O94564 or Q9P6I8 or O42909 or O74822 or Q9C0Y6 or Q9P7F4 or P36624 or Q10488 or P00332 or O74489
   Evidence: PMID 11742541, 12423374

7. 3-methyl-2-oxopentanoate decarboxylase, EC 4.1.1.-, 4.1.1.1, 4.1.1.43, 4.1.1.74
   (S)-3-methyl-2-oxopentanoate + H+ -> 2-methylbutanal + CO2  (cytosol)
   Genes: Q9P7P6 or Q92345 or Q9Y7M1 or Q09737 or O42873
   Evidence: PMID 12902239

8. aldehyde dehydrogenase (2-methylbutanol, NAD), EC 1.1.1.-, 1.1.1.1, 1.1.1.284
   2-methylbutanal + H+ + NADH -> 2-methylbutanol + NAD  (cytosol)
   Genes: P78870 or O94564 or Q9P6I8 or O42909 or O74822 or Q9P7F4 or Q9C0Y6 or O74540 or P36624 or Q10488 or P00332 or O74489
   Evidence: PMID 12702265

9. alcohol acetyltransferase (2-methylbutanol), EC 2.3.1.84
   2-methylbutanol + acetyl-CoA -> 2-methylbutyl acetate + CoA  (cytosol)
   Genes: Q09710
   Evidence: PMID 12957907

10. aldehyde dehydrogenase (2-methylbutanol, NADP), EC 1.1.1.-, 1.1.1.2
   2-methylbutanal + H+ + NADPH -> 2-methylbutanol + NADP(+)  (cytosol)
   Genes: O13848 or Q09923 or O59826 or O94521 or O14295 or O14088 or Q9USV2 or O74540 or P78870 or O94564 or Q9P6I8 or O42909 or O74822 or Q9C0Y6 or Q9P7F4 or P36624 or Q10494 or O42888 or Q10488 or P00332 or O74489 or G2TRN6 or O94315 or Q9P7U2 or Q9C1X5 or O14125
   Evidence: PMID 12210903, 12423374

11. 4-methyl-2-oxopentanoate decarboxylase, EC 4.1.1.-
   4-methyl-2-oxopentanoate + H+ -> 3-methylbutanal + CO2  (cytosol)
   Genes: Q9P7P6 or Q92345 or Q09737 or Q9Y7M1 or O42873
   Evidence: PMID 12902239
   Note: MetaNetX ID curated (PR #220)

12. aldehyde dehydrogenase (isoamyl alcohol, NAD), EC 1.1.1.-, 1.1.1.1, 1.1.1.284
   3-methylbutanal + H+ + NADH -> isoamylol + NAD  (cytosol)
   Genes: P78870 or O94564 or Q9P6I8 or O42909 or O74822 or Q9P7F4 or Q9C0Y6 or O74540 or P36624 or Q10488 or P00332 or O74489
   Evidence: PMID 12702265
   Note: MetaNetX ID curated (PR #220)

13. alcohol acetyltransferase (isoamyl alcohol), EC 2.3.1.84
   acetyl-CoA + isoamylol -> CoA + isoamyl acetate  (cytosol)
   Genes: Q09710
   Evidence: PMID 12957907

14. isoamyl acetate-hydrolyzing esterase, EC 3.1.-.-
   H2O + isoamyl acetate -> acetate + H+ + isoamylol  (cytosol)
   Genes: O74648
   Evidence: PMID 10855721

15. aldehyde dehydrogenase (isoamyl alcohol, NADP), EC 1.1.1.2
   3-methylbutanal + H+ + NADPH -> isoamylol + NADP(+)  (cytosol)
   Genes: O74540 or P78870 or O94564 or Q9P6I8 or O42909 or O74822 or Q9C0Y6 or Q9P7F4 or P36624 or Q10488 or P00332 or O74489
   Evidence: PMID 11742541, 12423374
   Note: MetaNetX ID curated (PR #220)

16. alcohol acetyltransferase (phenylethanol alcohol), EC 2.3.1.84
   2-phenylethanol + acetyl-CoA -> CoA + phenethyl acetate  (cytosol)
   Genes: Q09710
   Evidence: PMID 12957907

17. aldehyde dehydrogenase (2-methylbutanol, NAD), EC 1.1.1.1
   2-methylbutanal + H+ + NADH -> 2-methylbutanol + NAD  (mitochondrion)
   Genes: Q09669 or P78870 or O94564 or Q9P6I8 or O42909 or O74822 or Q9P7F4 or Q9C0Y6 or O74540 or P36624 or Q10488 or P00332 or O74489
   Evidence: PMID 12499363

18. aldehyde dehydrogenase (isoamyl alcohol, NAD), EC 1.1.1.1
   3-methylbutanal + H+ + NADH -> isoamylol + NAD  (mitochondrion)
   Genes: Q09669 or P78870 or O94564 or Q9P6I8 or O42909 or O74822 or Q9P7F4 or Q9C0Y6 or O74540 or P36624 or Q10488 or P00332 or O74489
   Evidence: PMID 12499363
   Note: MetaNetX ID curated (PR #220)

19. aldehyde dehydrogenase (isobutyl alcohol, NAD), EC 1.1.1.1
   H+ + isobutyraldehyde + NADH -> isobutanol + NAD  (mitochondrion)
   Genes: Q09669 or P78870 or O94564 or Q9P6I8 or O42909 or O74822 or Q9P7F4 or Q9C0Y6 or O74540 or P36624 or Q10488 or P00332 or O74489
   Evidence: PMID 12499363

20. alcohol acetyltransferase (ethanol), EC 2.3.1.84
   acetyl-CoA + ethanol -> CoA + ethyl acetate  (cytosol)
   Genes: Q09710
   Evidence: PMID 12957907

21. ethyl acetate-hydrolyzing esterase, EC 3.1.-.-
   ethyl acetate + H2O -> acetate + ethanol + H+  (cytosol)
   Genes: O74648
   Evidence: PMID 10855721

Genes: Q9UTA8, O13871, O74529, Q9UTA9, Q9P7P6, Q92345, Q9Y7M1, Q09737, O42873, Q09710, P78870, O94564, Q9P6I8, O42909, O74822, Q9P7F4, Q9C0Y6, O74540, P36624, Q10488, P00332, O74489, Q09669, O13848, Q09923, O59826, O94521, O14295, O14088, Q9USV2, Q10494, O42888, G2TRN6, O94315, Q9P7U2, Q9C1X5, O14125, O74648